Path2Models BMID000000140502: Citrate cycle (TCA cycle)
Organism: Streptococcus thermophilus (strain ATCC BAA-491 / LMD-9)
21 reactions and 16 genes.
The model assigns no subsystems; reactions are grouped by the KEGG pathway of their KEGG reaction, so a group may be only a fragment of its pathway. Arrows are two-way because the pipeline did not curate directions.

reaction | equation | compartment | EC | gene rule | PMID
oxalosuccinate carboxy-lyase (2-oxoglutarate-forming) | H(+) + oxalatosuccinate(3-) ⇌ CO(2) + 2-oxoglutarate | intracellular | 1.1.1.41, 1.1.1.42, 4.1.1.- | STER_1244 or MetaCyc_GJ9F_1244_MONOMER | -
Isocitrate:NAD+ oxidoreductase (decarboxylating) | NAD(+) + isocitrate(3-) ⇌ NADH(2-) + CO(2) + 2-oxoglutarate | intracellular | 1.1.1.286, 1.1.1.41 | STER_1244 | -
2-oxoglutarate:ferredoxin oxidoreductase (decarboxylating) | 2 H(+) + CO(2) + 2 reduced ferredoxin + succinyl-CoA(5-) ⇌ CoA + 2 oxidized ferredoxin + 2-oxoglutarate | intracellular | 1.2.7.3 | STER_1033 | -
R00621 | 2 H(+) + 2-oxoglutarate + Thiamine diphosphate ⇌ CO(2) + 3-Carboxy-1-hydroxypropyl-ThPP | intracellular | 1.2.4.2 | STER_1033 | -
R03316 | [Dihydrolipoyllysine-residue succinyltransferase] S-succinyldihydrolipoyllysine + Thiamine diphosphate ⇌ 3-Carboxy-1-hydroxypropyl-ThPP + Enzyme N6-(lipoyl)lysine | intracellular | 1.2.4.2 | STER_1033 | -
R03270 | H(+) + [Dihydrolipoyllysine-residue acetyltransferase] S-acetyldihydrolipoyllysine + Thiamine diphosphate ⇌ 2-Hydroxyethyl-ThPP + Enzyme N6-(lipoyl)lysine | intracellular | 1.2.4.1 | STER_1035 or STER_1036 or STER_1033 or STER_1034 | -
pyruvate:thiamin diphosphate acetaldehydetransferase (decarboxylating) | H(+) + H(+) + pyruvate + Thiamine diphosphate ⇌ CO(2) + 2-Hydroxyethyl-ThPP | intracellular | 1.2.4.1, 2.2.1.6, 4.1.1.1 | STER_1035 or STER_1036 or STER_0940 or STER_1849 or STER_1850 or STER_1033 or STER_1034 | -
pyruvate:ferredoxin 2-oxidoreductase (CoA-acetylating) | H(+) + CO(2) + reduced ferredoxin + acetyl-CoA(4-) ⇌ CoA + oxidized ferredoxin + pyruvate | intracellular | 1.2.7.-, 1.2.7.1 | STER_1033 or STER_1034 or STER_1035 or STER_1036 or STER_1622 | -
ATP:oxaloacetate carboxy-lyase (transphosphorylating;phosphoenolpyruvate-forming) | CO(2) + ADP + phosphoenolpyruvate ⇌ ATP + oxaloacetate | intracellular | 4.1.1.49 | STER_0760 | -
acetyl-CoA:oxaloacetate C-acetyltransferase (thioester-hydrolysing) | H2O + acetyl-CoA(4-) + oxaloacetate ⇌ H(+) + CoA + citrate | intracellular | 2.3.3.1, 2.3.3.3, 4.1.3.7 | STER_1245 or MetaCyc_GJ9F_1245_MONOMER | -
citrate hydro-lyase (cis-aconitate-forming) | H2O + cis-aconitate(3-) ⇌ citrate | intracellular | 4.2.1.3, 4.2.1.4 | STER_1246 or MetaCyc_GJ9F_1246_MONOMER | -
acetyl-CoA:oxaloacetate C-acetyltransferase [(pro-S)-carboxymethyl-forming, ADP-phosphorylating] | CoA + citrate + ATP ⇌ acetyl-CoA(4-) + oxaloacetate + ADP + phosphate | intracellular | 2.3.3.8, 4.1.3.6 | STER_1245 | -
acetyl-CoA:enzyme N6-(dihydrolipoyl)lysine S-acetyltransferase | dihydrolipoylprotein + acetyl-CoA(4-) ⇌ CoA + [Dihydrolipoyllysine-residue acetyltransferase] S-acetyldihydrolipoyllysine | intracellular | 2.3.1.12 | STER_1034 or STER_1033 or STER_1035 or STER_1036 | -
GTP:oxaloacetate carboxy-lyase (adding GTP;phosphoenolpyruvate-forming) | H(+) + oxaloacetate + GTP ⇌ CO(2) + GDP(2-) + phosphoenolpyruvate | intracellular | 4.1.1.32 | STER_0760 | -
ITP:oxaloacetate carboxy-lyase (adding ITP; phosphoenolpyruvate-forming) | H(+) + CO(2) + phosphoenolpyruvate + IDP ⇌ ITP(3-) + oxaloacetate | intracellular | 4.1.1.32, 4.1.1.49 | STER_0760 | -
(S)-malate:NAD+ oxidoreductase | H(+) + NADH(2-) + oxaloacetate ⇌ NAD(+) + (S)-malate | intracellular | 1.1.1.299, 1.1.1.37, 1.1.1.38 | MetaCyc_GJ9F_1257_MONOMER | -
(S)-malate hydro-lyase (fumarate-forming) | H2O + fumarate(2-) ⇌ (S)-malate | intracellular | 4.2.1.2 | - | -
enzyme N6-(dihydrolipoyl)lysine:NAD+ oxidoreductase | H(+) + NADH(2-) + Enzyme N6-(lipoyl)lysine ⇌ dihydrolipoylprotein + NAD(+) | intracellular | 1.8.1.4 | STER_1033 or STER_1034 or STER_1035 or STER_1036 | -
succinyl-CoA:enzyme N6-(dihydrolipoyl)lysine S-succinyltransferase | dihydrolipoylprotein + succinyl-CoA(5-) ⇌ CoA + [Dihydrolipoyllysine-residue succinyltransferase] S-succinyldihydrolipoyllysine | intracellular | 2.3.1.61 | STER_1033 | -
Isocitrate:NADP+ oxidoreductase | H(+) + oxalatosuccinate(3-) + NADPH ⇌ NADP(+) + isocitrate(3-) | intracellular | 1.1.1.42 | STER_1244 | -
isocitrate hydro-lyase (cis-aconitate-forming) | H2O + cis-aconitate(3-) ⇌ isocitrate(3-) | intracellular | 4.2.1.3 | STER_1246 | -